One subsystem of Escherichia coli SE11 (cgj-tang/MAMBO_MCMC_run), a genome-scale metabolic model of Escherichia coli SE11: 7 reactions and 7 genes.
The model file names no subsystems; reactions are grouped by the subsystem or pathway that their identifiers have in BiGG, VMH, KEGG or MetaCyc, so a group may be only a fragment of its pathway.

reaction | equation | compartment | EC | gene rule | PMID
L-aspartate oxidase | L-aspartate(1-) + FMN -> Reduced FMN + H+ + Iminoaspartate | cytosol | 1.4.3.16 | 6666666.59080.peg.3031 [g200] | -
NAD synthase (glutamine-hydrolysing) | ATP + Deamino-NAD+ + L-glutamine + H2O -> AMP + L-glutamate(1-) + H+ + NAD+ + Diphosphate | cytosol | 6.3.5.1 | - | -
NMN phosphatase | ADP + H+ + NMN -> ATP + N-Ribosylnicotinamide | cytosol | 3.1.3.2 | 6666666.59080.peg.4909 [g773] | -
purine-nucleoside phosphorylase | phosphate + N-Ribosylnicotinamide <-> H+ + Nicotinamide + alpha-D-Ribose 1-phosphate | cytosol | 3.4.2.1 | 6666666.59080.peg.4903 [g387] | -
nucleotide phosphatase | H+ + Nicotinate + alpha-D-Ribose 1-phosphate <-> Nicotinate D-ribonucleoside + phosphate | cytosol | 2.4.2.1 | 6666666.59080.peg.4903 [g387] | -
Nicotinate D-ribonucleotide phosphohydrolase | H2O + Nicotinate D-ribonucleotide -> Nicotinate D-ribonucleoside + phosphate | cytosol | 3.1.3.5 | 6666666.59080.peg.642 [g809] | -
NAD(P) transhydrogenase (B-specific) | NAD+ + NADPH <-> NADH + NADP+ | cytosol | 1.6.1.1 | 6666666.59080.peg.1890 [g1011] or 6666666.59080.peg.1889 [g1012] or 6666666.59080.peg.4486 [g1013] | -

Genes: 6666666.59080.peg.3031, 6666666.59080.peg.4909, 6666666.59080.peg.4903, 6666666.59080.peg.642, 6666666.59080.peg.1890, 6666666.59080.peg.1889, 6666666.59080.peg.4486

Subsystem: NAD Metabolism